One subsystem of Male whole body metabolic reconstruction, Harvetta. (Digital-Metabolic-Twin-Centre/gpuGEM), a genome-scale metabolic model of Homo sapiens: 635 reactions and 32 genes (part 3 of 3).

reaction | equation | compartment | EC | gene rule | PMID
Prostaglandin-H2 D-Isomerase [Precursor] | Prostaglandin H2 <-> Prostaglandin D2 | endoplasmic reticulum | 5.3.99.2 | PTGDS or HPGDS | -
Prostaglandin E Synthase | Prostaglandin H2 <-> Prostaglandin E2 | endoplasmic reticulum | 5.3.99.3 | PTGES2 or PTGES2 or PTGES or PTGES2 or PTGES or PTGES2 | -
Prostaglandin I2 Synthase | Prostaglandin H2 <-> Prostaglandin I2 | endoplasmic reticulum | 5.3.99.4 | PTGIS | -
Carbonyl Reductase (NADPH) | NAD + Leukotriene B4 <-> Hydrogen Ion + NADH + 12-Oxo-Leukotriene B4 | compartment x | - | DHRS4 | -
RE3430X | Hydrogen Ion + NADH + 12-Oxo-Leukotriene B4 <-> NAD + "10,11-Dihydro-12-Oxo-Ltb4" | compartment x | - | - | -
Carbonyl Reductase (NADPH) | Hydrogen Ion + NADPH + "10,11-Dihydro-12-Oxo-Ltb4" <-> NADP + "10,11-Dihydro-12-Epi-Leukotriene B4" | compartment x | - | DHRS4 | -
Prostaglandin-E Synthase | Prostaglandin H3 <-> Prostaglandin E3 | cytosol | - | - | -
Arachidonate 12-Lipoxygenase | Oxygen + Arachidonic acid -> 12(S)-HPETE | cytosol | - | ALOX12 | -
Arachidonate 5-Lipoxygenase | Oxygen + Arachidonic acid -> 5(S)-Hydroperoxyeicosatetraenoic acid | cytosol | 1.13.11.34 | ALOX5 | -
Arachidonate 5-Lipoxygenase | 5(S)-Hydroperoxyeicosatetraenoic acid -> H2O + Leukotriene A4 | cytosol | 1.13.11.34 | ALOX5 | -
Leukotriene A-4 Hydrolase | H2O + Leukotriene A4 -> Leukotriene B4 | cytosol | 3.3.2.6 | LTA4H | -
Leukotriene C4 Carboxypeptidase | H2O + Leukotriene C4 <-> Glycine + Leukotriene F4 | cytosol | - | - | -
Leukotriene D4 Dipeptidase | H2O + Leukotriene D4 <-> Glycine + Leukotriene E4 | cytosol | 3.4.14.6 | - | -
Gamma-Glutamyltransferase | L-Glutamic acid + Leukotriene E4 <-> H2O + Leukotriene F4 | cytosol | 2.3.2.- | - | -
Leukotriene C4 Synthase | Glutathione + Leukotriene A4 -> Leukotriene C4 | endoplasmic reticulum | 4.4.1.20 | LTC4S or MGST3 or LTC4S or MGST2 | -
Gamma-Glutamyltransferase 5 | H2O + Leukotriene C4 <-> L-Glutamic acid + Leukotriene D4 | endoplasmic reticulum | 3.4.19.14 | GGT5 | -
Prostaglandin-E Synthase | Prostaglandin H3 <-> Prostaglandin E3 | cytosol | - | - | -
RE3566C | Prostaglandin A2 <-> Prostaglandin-c2 | cytosol | - | - | -
Prostaglandin-A1 Delta-Isomerase | Prostaglandin-c2 <-> Prostaglandin B2 | cytosol | - | - | -
RE2069C | Prostaglandin E2 <-> H2O + Prostaglandin B2 | cytosol | - | - | -
Carbonyl Reductase (NADPH) | Hydrogen Ion + NADPH + 20-Carboxy-leukotriene B4 <-> NADP + "20-COOH-10,11-Dihydro-Leukotriene B4" | compartment x | - | DHRS4 | -
HMR_1321 | H2O + Prostaglandin A2 <-> Prostaglandin E2 | cytosol | 4.2.1.- | RPP14 or SCARF2 | -
Arachidonate 12-Lipoxygenase | Oxygen + Arachidonic acid -> 12(S)-HPETE | cytosol | - | ALOX12 | -
Arachidonate 5-Lipoxygenase | Oxygen + Arachidonic acid -> 5(S)-Hydroperoxyeicosatetraenoic acid | cytosol | 1.13.11.34 | ALOX5 | -
Arachidonate 5-Lipoxygenase | 5(S)-Hydroperoxyeicosatetraenoic acid -> H2O + Leukotriene A4 | cytosol | 1.13.11.34 | ALOX5 | -
Leukotriene A-4 Hydrolase | H2O + Leukotriene A4 -> Leukotriene B4 | cytosol | 3.3.2.6 | LTA4H | -
Prostaglandin E Synthase | Prostaglandin H2 <-> Prostaglandin E2 | endoplasmic reticulum | 5.3.99.3 | PTGES2 or PTGES2 or PTGES or PTGES2 or PTGES or PTGES2 | -
Prostaglandin-E Synthase | Prostaglandin H3 <-> Prostaglandin E3 | cytosol | - | - | -
RE3566C | Prostaglandin A2 <-> Prostaglandin-c2 | cytosol | - | - | -
Prostaglandin-A1 Delta-Isomerase | Prostaglandin-c2 <-> Prostaglandin B2 | cytosol | - | - | -
RE2069C | Prostaglandin E2 <-> H2O + Prostaglandin B2 | cytosol | - | - | -
Carbonyl Reductase (NADPH) | Hydrogen Ion + NADPH + 20-Carboxy-leukotriene B4 <-> NADP + "20-COOH-10,11-Dihydro-Leukotriene B4" | compartment x | - | DHRS4 | -
HMR_1321 | H2O + Prostaglandin A2 <-> Prostaglandin E2 | cytosol | 4.2.1.- | RPP14 or SCARF2 | -
Carbonyl Reductase [NADPH] 1 | Hydrogen Ion + NADPH + Prostaglandin E2 -> NADP + Prostaglandin F2a | cytosol | 1.1.1.189 | CBR1 | -
Prostaglandin-F Synthase | NADP + Prostaglandin F2a <-> Hydrogen Ion + NADPH + Prostaglandin H2 | cytosol | - | - | -
Carbonyl Reductase (NADPH) | Hydrogen Ion + NADPH + "10,11-Dihydro-12-Oxo-Ltb4" <-> NADP + "10,11-Dihydro-Leukotriene B4" | cytosol | - | CBR3 or CBR1 | -
RE3431C | "10,11-Dihydro-Leukotriene B4" <-> "10,11-Dihydro-12-Epi-Leukotriene B4" | cytosol | - | - | -
Carbonyl Reductase (NADPH) | Hydrogen Ion + NADPH + 20-Carboxy-leukotriene B4 <-> NADP + "20-COOH-10,11-Dihydro-Leukotriene B4" | cytosol | - | CBR3 or CBR1 | -
" (5Z, 13E)- (15S)-9Alpha, 11Alpha, 15-Trihydroxyprosta-5, 13-Dienoate:NADP+ 11-Oxidoreductase" | Hydrogen Ion + NADPH + Prostaglandin D2 <-> NADP + Prostaglandin F2a | cytosol | 1.1.1.188 | AKR1C3 | -
Prostaglandin-H2 D-Isomerase [Precursor] | Prostaglandin H2 <-> Prostaglandin D2 | cytosol | 5.3.99.2 | PTGDS or HPGDS | -
Arachidonate 12-Lipoxygenase | Oxygen + Arachidonic acid -> 12(S)-HPETE | cytosol | - | ALOX12 | -
Arachidonate 5-Lipoxygenase | Oxygen + Arachidonic acid -> 5(S)-Hydroperoxyeicosatetraenoic acid | cytosol | 1.13.11.34 | ALOX5 | -
Arachidonate 5-Lipoxygenase | 5(S)-Hydroperoxyeicosatetraenoic acid -> H2O + Leukotriene A4 | cytosol | 1.13.11.34 | ALOX5 | -
Leukotriene A-4 Hydrolase | H2O + Leukotriene A4 -> Leukotriene B4 | cytosol | 3.3.2.6 | LTA4H | -
RE3566C | Prostaglandin A2 <-> Prostaglandin-c2 | cytosol | - | - | -
Prostaglandin-A1 Delta-Isomerase | Prostaglandin-c2 <-> Prostaglandin B2 | cytosol | - | - | -
RE2069C | Prostaglandin E2 <-> H2O + Prostaglandin B2 | cytosol | - | - | -
Prostaglandin-Endoperoxide Synthase | 2 Oxygen + Arachidonic acid -> Prostaglandin G2 | endoplasmic reticulum | 1.14.99.1 | PTGS2 or PTGS1 | -
Prostaglandin-Endoperoxide Synthase | 2 Hydrogen Ion + Prostaglandin G2 -> H2O + Prostaglandin H2 | endoplasmic reticulum | 1.14.99.1 | PTGS2 or PTGS1 | -
Prostaglandin E Synthase | Prostaglandin H2 <-> Prostaglandin E2 | endoplasmic reticulum | 5.3.99.3 | PTGES2 or PTGES2 or PTGES or PTGES2 or PTGES or PTGES2 | -
HMR_1321 | H2O + Prostaglandin A2 <-> Prostaglandin E2 | cytosol | 4.2.1.- | RPP14 or SCARF2 | -
Carbonyl Reductase [NADPH] 1 | Hydrogen Ion + NADPH + Prostaglandin E2 -> NADP + Prostaglandin F2a | cytosol | 1.1.1.189 | CBR1 | -
Prostaglandin-F Synthase | NADP + Prostaglandin F2a <-> Hydrogen Ion + NADPH + Prostaglandin H2 | cytosol | - | - | -
Arachidonate 5-Lipoxygenase | Oxygen + Arachidonic acid -> 5(S)-Hydroperoxyeicosatetraenoic acid | cytosol | 1.13.11.34 | ALOX5 | -
Arachidonate 5-Lipoxygenase | 5(S)-Hydroperoxyeicosatetraenoic acid -> H2O + Leukotriene A4 | cytosol | 1.13.11.34 | ALOX5 | -
Leukotriene A-4 Hydrolase | H2O + Leukotriene A4 -> Leukotriene B4 | cytosol | 3.3.2.6 | LTA4H | -
Leukotriene C4 Synthase | Glutathione + Leukotriene A4 -> Leukotriene C4 | endoplasmic reticulum | 4.4.1.20 | LTC4S or MGST3 or LTC4S or MGST2 | -
Gamma-Glutamyltransferase 5 | H2O + Leukotriene C4 <-> L-Glutamic acid + Leukotriene D4 | endoplasmic reticulum | 3.4.19.14 | GGT5 | -
Leukotriene D4 Dipeptidase | H2O + Leukotriene D4 <-> Glycine + Leukotriene E4 | cytosol | 3.4.14.6 | - | -
Cytochrome P450 Leukotriene B4 | 1.5 Oxygen + NADPH + 20-Hydroxy-leukotriene B4 -> 2 H2O + NADP + 20-Carboxy-leukotriene B4 | endoplasmic reticulum | - | - | -
Aldehyde Dehydrogenase (NAD+) | H2O + NAD + 20-Oxo-Leukotriene B4 <-> 2 Hydrogen Ion + NADH + 20-Carboxy-leukotriene B4 | endoplasmic reticulum | - | ALDH3A2 or ALDH3A1 | -
Alcohol Dehydrogenase | NAD + 20-Hydroxy-leukotriene B4 <-> Hydrogen Ion + NADH + 20-Oxo-Leukotriene B4 | endoplasmic reticulum | - | - | -
Prostaglandin E Synthase | Prostaglandin H2 <-> Prostaglandin E2 | endoplasmic reticulum | 5.3.99.3 | PTGES2 or PTGES2 or PTGES or PTGES2 or PTGES or PTGES2 | -
Leukotriene A-4 Hydrolase | H2O + Leukotriene A4 -> Leukotriene B4 | cytosol | 3.3.2.6 | LTA4H | -
Leukotriene C4 Synthase | Glutathione + Leukotriene A4 -> Leukotriene C4 | endoplasmic reticulum | 4.4.1.20 | LTC4S or MGST3 or LTC4S or MGST2 | -
Gamma-Glutamyltransferase 5 | H2O + Leukotriene C4 <-> L-Glutamic acid + Leukotriene D4 | endoplasmic reticulum | 3.4.19.14 | GGT5 | -
Leukotriene D4 Dipeptidase | H2O + Leukotriene D4 <-> Glycine + Leukotriene E4 | cytosol | 3.4.14.6 | - | -
Prostaglandin E Synthase | Prostaglandin H2 <-> Prostaglandin E2 | endoplasmic reticulum | 5.3.99.3 | PTGES2 or PTGES2 or PTGES or PTGES2 or PTGES or PTGES2 | -
RE1978C | H2O + Anandamide <-> Arachidonic acid + Ethanolamine | cytosol | - | - | -
HMR_1321 | H2O + Prostaglandin A2 <-> Prostaglandin E2 | cytosol | 4.2.1.- | RPP14 or SCARF2 | -
Carbonyl Reductase [NADPH] 1 | Hydrogen Ion + NADPH + Prostaglandin E2 -> NADP + Prostaglandin F2a | cytosol | 1.1.1.189 | CBR1 | -
Prostaglandin-F Synthase | NADP + Prostaglandin F2a <-> Hydrogen Ion + NADPH + Prostaglandin H2 | cytosol | - | - | -
Carbonyl Reductase (NADPH) | Hydrogen Ion + NADPH + "10,11-Dihydro-12-Oxo-Ltb4" <-> NADP + "10,11-Dihydro-Leukotriene B4" | cytosol | - | CBR3 or CBR1 | -
RE3431C | "10,11-Dihydro-Leukotriene B4" <-> "10,11-Dihydro-12-Epi-Leukotriene B4" | cytosol | - | - | -
Leukotriene A-4 Hydrolase | H2O + Leukotriene A4 -> Leukotriene B4 | cytosol | 3.3.2.6 | LTA4H | -
Carbonyl Reductase (NADPH) | NAD + Leukotriene B4 <-> Hydrogen Ion + NADH + 12-Oxo-Leukotriene B4 | cytosol | - | CBR3 or CBR1 | -
RE3430C | Hydrogen Ion + NADH + 12-Oxo-Leukotriene B4 <-> NAD + "10,11-Dihydro-12-Oxo-Ltb4" | cytosol | 1.4.3.6 | CBR1 | -
Carbonyl Reductase (NADPH) | Hydrogen Ion + NADPH + "10,11-Dihydro-12-Oxo-Ltb4" <-> NADP + "10,11-Dihydro-Leukotriene B4" | cytosol | - | CBR3 or CBR1 | -
RE3431C | "10,11-Dihydro-Leukotriene B4" <-> "10,11-Dihydro-12-Epi-Leukotriene B4" | cytosol | - | - | -
Carbonyl Reductase [NADPH] 1 | Hydrogen Ion + NADPH + Prostaglandin E2 -> NADP + Prostaglandin F2a | cytosol | 1.1.1.189 | CBR1 | -
Prostaglandin-F Synthase | NADP + Prostaglandin F2a <-> Hydrogen Ion + NADPH + Prostaglandin H2 | cytosol | - | - | -
Prostaglandin G/H Synthase | 2 Oxygen + Hydrogen Ion + NADPH + Arachidonic acid -> H2O + NADP + Prostaglandin H2 | cytosol | - | PTGS2 or PTGS1 | -
Leukotriene C4 Synthase | Glutathione + Leukotriene A4 -> Leukotriene C4 | endoplasmic reticulum | 4.4.1.20 | LTC4S or MGST3 or LTC4S or MGST2 | -
Gamma-Glutamyltransferase 5 | H2O + Leukotriene C4 <-> L-Glutamic acid + Leukotriene D4 | endoplasmic reticulum | 3.4.19.14 | GGT5 | -
Leukotriene D4 Dipeptidase | H2O + Leukotriene D4 <-> Glycine + Leukotriene E4 | cytosol | 3.4.14.6 | - | -
Prostaglandin G/H Synthase | 2 Oxygen + Arachidonic acid + Hydrogen Ion + NADPH -> H2O + NADP + Prostaglandin H2 | endoplasmic reticulum | - | PTGS2 or PTGS1 | -
Prostaglandin E Synthase | Prostaglandin H2 <-> Prostaglandin E2 | endoplasmic reticulum | 5.3.99.3 | PTGES2 or PTGES2 or PTGES or PTGES2 or PTGES or PTGES2 | -
Thromboxane-A Synthase | Prostaglandin H2 -> Thromboxane A2 | endoplasmic reticulum | 5.3.99.5 | TBXAS1 | -
Carbonyl Reductase (NADPH) | NAD + Leukotriene B4 <-> Hydrogen Ion + NADH + 12-Oxo-Leukotriene B4 | compartment x | - | DHRS4 | -
RE3430X | Hydrogen Ion + NADH + 12-Oxo-Leukotriene B4 <-> NAD + "10,11-Dihydro-12-Oxo-Ltb4" | compartment x | - | - | -
Carbonyl Reductase (NADPH) | Hydrogen Ion + NADPH + "10,11-Dihydro-12-Oxo-Ltb4" <-> NADP + "10,11-Dihydro-12-Epi-Leukotriene B4" | compartment x | - | DHRS4 | -
Arachidonate 15-Lipoxygenase | Oxygen + Arachidonic acid -> 15S-Hydroperoxyeicosatetraenoate | cytosol | 1.13.11.33 | ALOX15B or ALOX15 | -
RE3490C | 15S-Hydroperoxyeicosatetraenoate <-> H2O + "15S-hydroxy-5Z,8Z,11Z,13E,17Z-eicosapentaenoic acid" | cytosol | - | - | -
Arachidonate 5-Lipoxygenase | Oxygen + Arachidonic acid -> 5(S)-Hydroperoxyeicosatetraenoic acid | cytosol | 1.13.11.34 | ALOX5 | -
Arachidonate 5-Lipoxygenase | 5(S)-Hydroperoxyeicosatetraenoic acid -> H2O + Leukotriene A4 | cytosol | 1.13.11.34 | ALOX5 | -
Leukotriene A-4 Hydrolase | H2O + Leukotriene A4 -> Leukotriene B4 | cytosol | 3.3.2.6 | LTA4H | -
Carbonyl Reductase (NADPH) | NAD + Leukotriene B4 <-> Hydrogen Ion + NADH + 12-Oxo-Leukotriene B4 | cytosol | - | CBR3 or CBR1 | -
RE3430C | Hydrogen Ion + NADH + 12-Oxo-Leukotriene B4 <-> NAD + "10,11-Dihydro-12-Oxo-Ltb4" | cytosol | 1.4.3.6 | CBR1 | -
Carbonyl Reductase [NADPH] 1 | Hydrogen Ion + NADPH + Prostaglandin E2 -> NADP + Prostaglandin F2a | cytosol | 1.1.1.189 | CBR1 | -
Prostaglandin-F Synthase | NADP + Prostaglandin F2a <-> Hydrogen Ion + NADPH + Prostaglandin H2 | cytosol | - | - | -
" (5Z, 13E)- (15S)-9Alpha, 11Alpha, 15-Trihydroxyprosta-5, 13-Dienoate:NADP+ 11-Oxidoreductase" | Hydrogen Ion + NADPH + Prostaglandin D2 <-> NADP + Prostaglandin F2a | cytosol | 1.1.1.188 | AKR1C3 | -
Leukotriene C4 Synthase | Glutathione + Leukotriene A4 -> Leukotriene C4 | endoplasmic reticulum | 4.4.1.20 | LTC4S or MGST3 or LTC4S or MGST2 | -
Gamma-Glutamyltransferase 5 | H2O + Leukotriene C4 <-> L-Glutamic acid + Leukotriene D4 | endoplasmic reticulum | 3.4.19.14 | GGT5 | -
Leukotriene D4 Dipeptidase | H2O + Leukotriene D4 <-> Glycine + Leukotriene E4 | cytosol | 3.4.14.6 | - | -
Prostaglandin-H2 D-Isomerase [Precursor] | Prostaglandin H2 <-> Prostaglandin D2 | endoplasmic reticulum | 5.3.99.2 | PTGDS or HPGDS | -
Prostaglandin E Synthase | Prostaglandin H2 <-> Prostaglandin E2 | endoplasmic reticulum | 5.3.99.3 | PTGES2 or PTGES2 or PTGES or PTGES2 or PTGES or PTGES2 | -
Thromboxane-A Synthase | Prostaglandin H2 -> Thromboxane A2 | endoplasmic reticulum | 5.3.99.5 | TBXAS1 | -
Carbonyl Reductase (NADPH) | NAD + Leukotriene B4 <-> Hydrogen Ion + NADH + 12-Oxo-Leukotriene B4 | compartment x | - | DHRS4 | -
RE3430X | Hydrogen Ion + NADH + 12-Oxo-Leukotriene B4 <-> NAD + "10,11-Dihydro-12-Oxo-Ltb4" | compartment x | - | - | -
Carbonyl Reductase (NADPH) | Hydrogen Ion + NADPH + "10,11-Dihydro-12-Oxo-Ltb4" <-> NADP + "10,11-Dihydro-12-Epi-Leukotriene B4" | compartment x | - | DHRS4 | -
Arachidonate 12-Lipoxygenase | Oxygen + Arachidonic acid -> 12(S)-HPETE | cytosol | - | ALOX12 | -
Leukotriene A-4 Hydrolase | H2O + Leukotriene A4 -> Leukotriene B4 | cytosol | 3.3.2.6 | LTA4H | -
Carbonyl Reductase (NADPH) | NAD + Leukotriene B4 <-> Hydrogen Ion + NADH + 12-Oxo-Leukotriene B4 | cytosol | - | CBR3 or CBR1 | -
RE3430C | Hydrogen Ion + NADH + 12-Oxo-Leukotriene B4 <-> NAD + "10,11-Dihydro-12-Oxo-Ltb4" | cytosol | 1.4.3.6 | CBR1 | -
Carbonyl Reductase (NADPH) | Hydrogen Ion + NADPH + "10,11-Dihydro-12-Oxo-Ltb4" <-> NADP + "10,11-Dihydro-Leukotriene B4" | cytosol | - | CBR3 or CBR1 | -
RE3431C | "10,11-Dihydro-Leukotriene B4" <-> "10,11-Dihydro-12-Epi-Leukotriene B4" | cytosol | - | - | -
Prostaglandin G/H Synthase | 2 Oxygen + Hydrogen Ion + NADPH + Arachidonic acid -> H2O + NADP + Prostaglandin H2 | cytosol | - | PTGS2 or PTGS1 | -
Leukotriene C4 Synthase | Glutathione + Leukotriene A4 -> Leukotriene C4 | endoplasmic reticulum | 4.4.1.20 | LTC4S or MGST3 or LTC4S or MGST2 | -
Gamma-Glutamyltransferase 5 | H2O + Leukotriene C4 <-> L-Glutamic acid + Leukotriene D4 | endoplasmic reticulum | 3.4.19.14 | GGT5 | -
Leukotriene D4 Dipeptidase | H2O + Leukotriene D4 <-> Glycine + Leukotriene E4 | cytosol | 3.4.14.6 | - | -
Gamma-Glutamyltransferase | L-Glutamic acid + Leukotriene E4 <-> H2O + Leukotriene F4 | cytosol | 2.3.2.- | - | -
Carbonyl Reductase (NADPH) | NAD + Leukotriene B4 <-> Hydrogen Ion + NADH + 12-Oxo-Leukotriene B4 | compartment x | - | DHRS4 | -
RE3430X | Hydrogen Ion + NADH + 12-Oxo-Leukotriene B4 <-> NAD + "10,11-Dihydro-12-Oxo-Ltb4" | compartment x | - | - | -
Carbonyl Reductase (NADPH) | Hydrogen Ion + NADPH + "10,11-Dihydro-12-Oxo-Ltb4" <-> NADP + "10,11-Dihydro-12-Epi-Leukotriene B4" | compartment x | - | DHRS4 | -
Prostaglandin-Endoperoxide Synthase | 2 Oxygen + Arachidonic acid -> Prostaglandin G2 | endoplasmic reticulum | 1.14.99.1 | PTGS2 or PTGS1 | -
Prostaglandin-Endoperoxide Synthase | 2 Hydrogen Ion + Prostaglandin G2 -> H2O + Prostaglandin H2 | endoplasmic reticulum | 1.14.99.1 | PTGS2 or PTGS1 | -
Thromboxane-A Synthase | Prostaglandin H2 -> Thromboxane A2 | endoplasmic reticulum | 5.3.99.5 | TBXAS1 | -
Prostaglandin I2 Synthase | Prostaglandin H2 <-> Prostaglandin I2 | endoplasmic reticulum | 5.3.99.4 | PTGIS | -
RE2958C | H2O + Prostaglandin I2 <-> 6-Keto-prostaglandin F1a | endoplasmic reticulum | - | - | -
Leukotriene A-4 Hydrolase | H2O + Leukotriene A4 -> Leukotriene B4 | cytosol | 3.3.2.6 | LTA4H | -
Carbonyl Reductase (NADPH) | NAD + Leukotriene B4 <-> Hydrogen Ion + NADH + 12-Oxo-Leukotriene B4 | cytosol | - | CBR3 or CBR1 | -
RE3430C | Hydrogen Ion + NADH + 12-Oxo-Leukotriene B4 <-> NAD + "10,11-Dihydro-12-Oxo-Ltb4" | cytosol | 1.4.3.6 | CBR1 | -
Carbonyl Reductase (NADPH) | Hydrogen Ion + NADPH + "10,11-Dihydro-12-Oxo-Ltb4" <-> NADP + "10,11-Dihydro-Leukotriene B4" | cytosol | - | CBR3 or CBR1 | -
RE3431C | "10,11-Dihydro-Leukotriene B4" <-> "10,11-Dihydro-12-Epi-Leukotriene B4" | cytosol | - | - | -
Leukotriene-B4 20-Monooxygenase | Oxygen + Hydrogen Ion + NADPH + "10,11-Dihydro-12-Epi-Leukotriene B4" -> H2O + NADP + "20-Oh-10,11-Dihydro-Leukotriene B4" | cytosol | - | - | -
Leukotriene-B4 20-Monooxygenase | Oxygen + Hydrogen Ion + NADPH + "20-Oh-10,11-Dihydro-Leukotriene B4" -> H2O + NADP + "10,11-Dihydro-20-Dihydroxy-Leukotriene B4" | cytosol | - | - | -
Leukotriene-B4 20-Monooxygenase | Oxygen + Hydrogen Ion + NADPH + "10,11-Dihydro-20-Dihydroxy-Leukotriene B4" -> H2O + NADP + "10,11-Dihydro-20-Trihydroxy-Leukotriene B4" | cytosol | - | - | -
RE3437C | "10,11-Dihydro-20-Trihydroxy-Leukotriene B4" <-> H2O + Hydrogen Ion + "20-COOH-10,11-Dihydro-Leukotriene B4" | cytosol | - | - | -
Carbonyl Reductase (NADPH) | Hydrogen Ion + NADPH + 20-Carboxy-leukotriene B4 <-> NADP + "20-COOH-10,11-Dihydro-Leukotriene B4" | cytosol | - | CBR3 or CBR1 | -
Prostaglandin G/H Synthase | 2 Oxygen + Hydrogen Ion + NADPH + Arachidonic acid -> H2O + NADP + Prostaglandin H2 | cytosol | - | PTGS2 or PTGS1 | -
HMR_1318 | 6-Keto-prostaglandin F1a <-> H2O + Prostaglandin I2 | cytosol | - | - | -
Prostaglandin I2 Synthase | Prostaglandin H2 <-> Prostaglandin I2 | endoplasmic reticulum | 5.3.99.4 | PTGIS | -
RE2080C | Prostaglandin J2 <-> H2O + 15-Deoxy-Prostaglandin J2 | cytosol | - | - | -
Leukotriene C4 Carboxypeptidase | H2O + Leukotriene C4 <-> Glycine + Leukotriene F4 | cytosol | - | - | -
Leukotriene D4 Dipeptidase | H2O + Leukotriene D4 <-> Glycine + Leukotriene E4 | cytosol | 3.4.14.6 | - | -
Gamma-Glutamyltransferase | L-Glutamic acid + Leukotriene E4 <-> H2O + Leukotriene F4 | cytosol | 2.3.2.- | - | -
RE2078M | Prostaglandin E2 <-> H2O + Prostaglandin A2 | mitochondrion | - | - | -
HMR_1318 | 6-Keto-prostaglandin F1a <-> H2O + Prostaglandin I2 | cytosol | - | - | -
RE2080C | Prostaglandin J2 <-> H2O + 15-Deoxy-Prostaglandin J2 | cytosol | - | - | -
HMR_1318 | 6-Keto-prostaglandin F1a <-> H2O + Prostaglandin I2 | cytosol | - | - | -
Prostaglandin I2 Synthase | Prostaglandin H2 <-> Prostaglandin I2 | endoplasmic reticulum | 5.3.99.4 | PTGIS | -
Leukotriene D4 Dipeptidase | H2O + Leukotriene D4 <-> Glycine + Leukotriene E4 | cytosol | 3.4.14.6 | - | -
HMR_1318 | 6-Keto-prostaglandin F1a <-> H2O + Prostaglandin I2 | cytosol | - | - | -
Carbonyl Reductase (NADPH) | NAD + Leukotriene B4 <-> Hydrogen Ion + NADH + 12-Oxo-Leukotriene B4 | compartment x | - | DHRS4 | -
RE3430X | Hydrogen Ion + NADH + 12-Oxo-Leukotriene B4 <-> NAD + "10,11-Dihydro-12-Oxo-Ltb4" | compartment x | - | - | -
Carbonyl Reductase (NADPH) | Hydrogen Ion + NADPH + "10,11-Dihydro-12-Oxo-Ltb4" <-> NADP + "10,11-Dihydro-12-Epi-Leukotriene B4" | compartment x | - | DHRS4 | -
RE1978C | H2O + Anandamide <-> Arachidonic acid + Ethanolamine | cytosol | - | - | -
Leukotriene D4 Dipeptidase | H2O + Leukotriene D4 <-> Glycine + Leukotriene E4 | cytosol | 3.4.14.6 | - | -
RE2078M | Prostaglandin E2 <-> H2O + Prostaglandin A2 | mitochondrion | - | - | -
HMR_1318 | 6-Keto-prostaglandin F1a <-> H2O + Prostaglandin I2 | cytosol | - | - | -
Leukotriene C4 Carboxypeptidase | H2O + Leukotriene C4 <-> Glycine + Leukotriene F4 | cytosol | - | - | -
Leukotriene D4 Dipeptidase | H2O + Leukotriene D4 <-> Glycine + Leukotriene E4 | cytosol | 3.4.14.6 | - | -
Gamma-Glutamyltransferase | L-Glutamic acid + Leukotriene E4 <-> H2O + Leukotriene F4 | cytosol | 2.3.2.- | - | -
Cytochrome P450 Leukotriene B4 | 1.5 Oxygen + NADPH + 20-Hydroxy-leukotriene B4 -> 2 H2O + NADP + 20-Carboxy-leukotriene B4 | endoplasmic reticulum | - | - | -
Aldehyde Dehydrogenase (NAD+) | H2O + NAD + 20-Oxo-Leukotriene B4 <-> 2 Hydrogen Ion + NADH + 20-Carboxy-leukotriene B4 | endoplasmic reticulum | - | ALDH3A2 or ALDH3A1 | -
Alcohol Dehydrogenase | NAD + 20-Hydroxy-leukotriene B4 <-> Hydrogen Ion + NADH + 20-Oxo-Leukotriene B4 | endoplasmic reticulum | - | - | -
HMR_1318 | 6-Keto-prostaglandin F1a <-> H2O + Prostaglandin I2 | cytosol | - | - | -
RE2078M | Prostaglandin E2 <-> H2O + Prostaglandin A2 | mitochondrion | - | - | -
HMR_1318 | 6-Keto-prostaglandin F1a <-> H2O + Prostaglandin I2 | cytosol | - | - | -
RE1978C | H2O + Anandamide <-> Arachidonic acid + Ethanolamine | cytosol | - | - | -
Cytochrome P450 4B1 | Oxygen + Arachidonic acid + Hydrogen Ion + NADPH -> H2O + NADP + 12-HETE | endoplasmic reticulum | - | CYP2F1 | -
Cytochrome P450 4F12/4F2 | Oxygen + Hydrogen Ion + NADPH + Leukotriene B4 -> H2O + NADP + 20-Hydroxy-leukotriene B4 | endoplasmic reticulum | - | CYP4F3 or CYP4F2 or CYP4F12 | -
Alcohol Dehydrogenase | NAD + 20-Hydroxy-leukotriene B4 <-> Hydrogen Ion + NADH + 20-Oxo-Leukotriene B4 | endoplasmic reticulum | - | - | -
Aldehyde Dehydrogenase (NAD+) | H2O + NAD + 20-Oxo-Leukotriene B4 <-> 2 Hydrogen Ion + NADH + 20-Carboxy-leukotriene B4 | endoplasmic reticulum | - | ALDH3A2 or ALDH3A1 | -
Leukotriene-B4 20-Monooxygenase | Oxygen + Hydrogen Ion + NADPH + 20-Hydroxy-leukotriene B4 -> H2O + NADP + 20-Dihydroxyleukotriene B4 | endoplasmic reticulum | - | CYP4F2 or CYP4F3 or CYP4F22 | -
Leukotriene-B4 20-Monooxygenase | Oxygen + Hydrogen Ion + NADPH + 20-Dihydroxyleukotriene B4 -> H2O + NADP + 20-Trihydroxy-Leukotriene-B4 | endoplasmic reticulum | - | CYP4F2 or CYP4F3 or CYP4F22 | -
RE3016R | H2O + Hydrogen Ion + 20-Carboxy-leukotriene B4 <-> 20-Trihydroxy-Leukotriene-B4 | endoplasmic reticulum | - | - | -
Cytochrome P450 4F8 | Oxygen + Arachidonic acid + Hydrogen Ion + NADPH -> H2O + NADP + 18-Hydroxyarachidonic acid | endoplasmic reticulum | - | CYP4F8 | -
Carbonyl Reductase [NADPH] 1 | Hydrogen Ion + NADPH + Prostaglandin E2 -> NADP + Prostaglandin F2a | cytosol | 1.1.1.189 | CBR1 | -
Prostaglandin-F Synthase | NADP + Prostaglandin F2a <-> Hydrogen Ion + NADPH + Prostaglandin H2 | cytosol | - | - | -
Carbonyl Reductase (NADPH) | Hydrogen Ion + NADPH + "10,11-Dihydro-12-Oxo-Ltb4" <-> NADP + "10,11-Dihydro-Leukotriene B4" | cytosol | - | CBR3 or CBR1 | -
RE3431C | "10,11-Dihydro-Leukotriene B4" <-> "10,11-Dihydro-12-Epi-Leukotriene B4" | cytosol | - | - | -
" (5Z, 13E)- (15S)-9Alpha, 11Alpha, 15-Trihydroxyprosta-5, 13-Dienoate:NADP+ 11-Oxidoreductase" | Hydrogen Ion + NADPH + Prostaglandin D2 <-> NADP + Prostaglandin F2a | cytosol | 1.1.1.188 | AKR1C3 | -
Carbonyl Reductase [NADPH] 1 | Hydrogen Ion + NADPH + Prostaglandin E2 -> NADP + Prostaglandin F2a | cytosol | 1.1.1.189 | CBR1 | -
Prostaglandin-F Synthase | NADP + Prostaglandin F2a <-> Hydrogen Ion + NADPH + Prostaglandin H2 | cytosol | - | - | -
Carbonyl Reductase (NADPH) | Hydrogen Ion + NADPH + "10,11-Dihydro-12-Oxo-Ltb4" <-> NADP + "10,11-Dihydro-Leukotriene B4" | cytosol | - | CBR3 or CBR1 | -
RE3431C | "10,11-Dihydro-Leukotriene B4" <-> "10,11-Dihydro-12-Epi-Leukotriene B4" | cytosol | - | - | -
Prostaglandin G/H Synthase | 2 Oxygen + Hydrogen Ion + NADPH + Arachidonic acid -> H2O + NADP + Prostaglandin H2 | cytosol | - | PTGS2 or PTGS1 | -
RE3431C | "10,11-Dihydro-Leukotriene B4" <-> "10,11-Dihydro-12-Epi-Leukotriene B4" | cytosol | - | - | -
Carbonyl Reductase (NADPH) | Hydrogen Ion + NADPH + "10,11-Dihydro-12-Oxo-Ltb4" <-> NADP + "10,11-Dihydro-Leukotriene B4" | cytosol | - | CBR3 or CBR1 | -
Formation of 15-Keto-Prostaglandin F2A | NAD + Prostaglandin F2a <-> Hydrogen Ion + NADH + 15-Keto-Prostaglandin F2A | cytosol | - | HPGD | -
" (5Z, 13E)- (15S)-9Alpha, 11Alpha, 15-Trihydroxyprosta-5, 13-Dienoate:NADP+ 11-Oxidoreductase" | Hydrogen Ion + NADPH + Prostaglandin D2 <-> NADP + Prostaglandin F2a | cytosol | 1.1.1.188 | AKR1C3 | -
Prostaglandin-H2 D-Isomerase [Precursor] | Prostaglandin H2 <-> Prostaglandin D2 | cytosol | 5.3.99.2 | PTGDS or HPGDS | -
" (5Z, 13E)- (15S)-9Alpha, 11Alpha, 15-Trihydroxyprosta-5, 13-Dienoate:NADP+ 11-Oxidoreductase" | Hydrogen Ion + NADPH + Prostaglandin D2 <-> NADP + Prostaglandin F2a | cytosol | 1.1.1.188 | AKR1C3 | -
Prostaglandin-F Synthase | NADP + Prostaglandin F2a <-> Hydrogen Ion + NADPH + Prostaglandin H2 | cytosol | - | - | -
Carbonyl Reductase (NADPH) | Hydrogen Ion + NADPH + "10,11-Dihydro-12-Oxo-Ltb4" <-> NADP + "10,11-Dihydro-Leukotriene B4" | cytosol | - | CBR3 or CBR1 | -
RE3431C | "10,11-Dihydro-Leukotriene B4" <-> "10,11-Dihydro-12-Epi-Leukotriene B4" | cytosol | - | - | -
Carbonyl Reductase [NADPH] 1 | Hydrogen Ion + NADPH + Prostaglandin E2 -> NADP + Prostaglandin F2a | cytosol | 1.1.1.189 | CBR1 | -
Prostaglandin-F Synthase | NADP + Prostaglandin F2a <-> Hydrogen Ion + NADPH + Prostaglandin H2 | cytosol | - | - | -
Carbonyl Reductase (NADPH) | Hydrogen Ion + NADPH + "10,11-Dihydro-12-Oxo-Ltb4" <-> NADP + "10,11-Dihydro-Leukotriene B4" | cytosol | - | CBR3 or CBR1 | -
RE3431C | "10,11-Dihydro-Leukotriene B4" <-> "10,11-Dihydro-12-Epi-Leukotriene B4" | cytosol | - | - | -
" (5Z, 13E)- (15S)-9Alpha, 11Alpha, 15-Trihydroxyprosta-5, 13-Dienoate:NADP+ 11-Oxidoreductase" | Hydrogen Ion + NADPH + Prostaglandin D2 <-> NADP + Prostaglandin F2a | cytosol | 1.1.1.188 | AKR1C3 | -
Prostaglandin-H2 D-Isomerase [Precursor] | Prostaglandin H2 <-> Prostaglandin D2 | cytosol | 5.3.99.2 | PTGDS or HPGDS | -
" (5Z, 13E)- (15S)-9Alpha, 11Alpha, 15-Trihydroxyprosta-5, 13-Dienoate:NADP+ 11-Oxidoreductase" | Hydrogen Ion + NADPH + Prostaglandin D2 <-> NADP + Prostaglandin F2a | cytosol | 1.1.1.188 | AKR1C3 | -
Prostaglandin-F Synthase | NADP + Prostaglandin F2a <-> Hydrogen Ion + NADPH + Prostaglandin H2 | cytosol | - | - | -
Carbonyl Reductase (NADPH) | Hydrogen Ion + NADPH + "10,11-Dihydro-12-Oxo-Ltb4" <-> NADP + "10,11-Dihydro-Leukotriene B4" | cytosol | - | CBR3 or CBR1 | -
RE3431C | "10,11-Dihydro-Leukotriene B4" <-> "10,11-Dihydro-12-Epi-Leukotriene B4" | cytosol | - | - | -
Carbonyl Reductase (NADPH) | Hydrogen Ion + NADPH + 20-Carboxy-leukotriene B4 <-> NADP + "20-COOH-10,11-Dihydro-Leukotriene B4" | cytosol | - | CBR3 or CBR1 | -
Carbonyl Reductase [NADPH] 1 | Hydrogen Ion + NADPH + Prostaglandin E2 -> NADP + Prostaglandin F2a | cytosol | 1.1.1.189 | CBR1 | -
Prostaglandin-F Synthase | NADP + Prostaglandin F2a <-> Hydrogen Ion + NADPH + Prostaglandin H2 | cytosol | - | - | -
Carbonyl Reductase (NADPH) | Hydrogen Ion + NADPH + "10,11-Dihydro-12-Oxo-Ltb4" <-> NADP + "10,11-Dihydro-Leukotriene B4" | cytosol | - | CBR3 or CBR1 | -
RE3431C | "10,11-Dihydro-Leukotriene B4" <-> "10,11-Dihydro-12-Epi-Leukotriene B4" | cytosol | - | - | -

Subsystem: Eicosanoid metabolism